Cardiolipin Biosynthesis CL(20:2(11Z,14Z)/18:2(9Z,12Z)/20:3(11Z,14Z,17Z)/20:5(5Z,8Z,11Z,14Z,17Z)) (SMP0242597)

Organism: Homo sapiens
Category: Metabolite Pathway / Metabolic

Summary:
Cardiolipin (CL) is an important component of the inner mitochondrial membrane where it constitutes about 20% of the total lipid composition. It is essential for the optimal function of numerous enzymes that are involved in mitochondrial energy metabolism (Wikipedia). Cardiolipin biosynthesis occurs mainly in the mitochondria, but there also exists an alternative synthesis route for CDP-diacylglycerol that takes place in the endoplasmic reticulum. This second route may supplement this pathway. All membrane-localized enzymes are coloured dark green in the image. First, dihydroxyacetone phosphate (or glycerone phosphate) from glycolysis is used by the cytosolic enzyme glycerol-3-phosphate dehydrogenase [NAD(+)] to synthesize sn-glycerol 3-phosphate. Second, the mitochondrial outer membrane enzyme glycerol-3-phosphate acyltransferase esterifies an acyl-group to the sn-1 position of sn-glycerol 3-phosphate to form 1-acyl-sn-glycerol 3-phosphate (lysophosphatidic acid or LPA). Third, the enzyme 1-acyl-sn-glycerol-3-phosphate acyltransferase converts LPA into phosphatidic acid (PA or 1,2-diacyl-sn-glycerol 3-phosphate) by esterifying an acyl-group to the sn-2 position of the glycerol backbone. PA is then transferred to the inner mitochondrial membrane to continue cardiolipin synthesis. Fourth, magnesium-dependent phosphatidate cytidylyltransferase catalyzes the conversion of PA into CDP-diacylglycerol. Fifth, CDP-diacylglycerol--glycerol-3-phosphate 3-phosphatidyltransferase synthesizes phosphatidylglycerophosphate (PGP). Sixth, phosphatidylglycerophosphatase and protein-tyrosine phosphatase dephosphorylates PGP to form phosphatidylglycerol (PG). Last, cardiolipin synthase catalyzes the synthesis of cardiolipin by transferring a phosphatidyl group from a second CDP-diacylglycerol to PG. It requires a divalent metal cation cofactor.

Proteins:
Glycerol-3-phosphate dehydrogenase [NAD(+)], cytoplasmic (GPD1, P21695); 1-Acyl-sn-glycerol-3-phosphate acyltransferase epsilon (AGPAT5, Q9NUQ2); Phosphatidate cytidylyltransferase 2 (CDS2, O95674); CDP-diacylglycerol--glycerol-3-phosphate 3-phosphatidyltransferase, mitochondrial (PGS1, Q32NB8); Phosphatidylglycerophosphatase and protein-tyrosine phosphatase 1 (PTPMT1, Q8WUK0); Cardiolipin synthase (CRLS1, Q9UJA2); Glycerol-3-phosphate acyltransferase

Genes in the diagram:
GPAM

Metabolites:
CDP-DG(20:2(11Z,14Z)/18:2(9Z,12Z)); Coenzyme A; Cytidine monophosphate; Cytidine triphosphate; Dihydroxyacetone phosphate; Eicosadienoyl-CoA; Glycerol 3-phosphate; Hydrogen Ion; Linoleoyl-CoA; LysoPA(20:2(11Z,14Z)/0:0); NAD; NADH; PA(20:2(11Z,14Z)/18:2(9Z,12Z)); PG(16:0/16:0); PGP(20:2(11Z,14Z)/18:2(9Z,12Z)); Phosphate; Pyrophosphate; Water

Reactions among these elements:
1. Dihydroxyacetone phosphate + NADH => Glycerol 3-phosphate + NAD; catalyst: Glycerol-3-phosphate dehydrogenase [NAD(+)], cytoplasmic (GPD1)
2. Eicosadienoyl-CoA + Glycerol 3-phosphate => Coenzyme A + LysoPA(20:2(11Z,14Z)/0:0); catalyst: Glycerol-3-phosphate acyltransferase (GPAM)
3. LysoPA(20:2(11Z,14Z)/0:0) + Linoleoyl-CoA => PA(20:2(11Z,14Z)/18:2(9Z,12Z)) + Coenzyme A; catalyst: 1-Acyl-sn-glycerol-3-phosphate acyltransferase epsilon (AGPAT5)
4. Cytidine triphosphate + PA(20:2(11Z,14Z)/18:2(9Z,12Z)) => Pyrophosphate + CDP-DG(20:2(11Z,14Z)/18:2(9Z,12Z)); catalyst: Phosphatidate cytidylyltransferase 2 (CDS2)
5. CDP-DG(20:2(11Z,14Z)/18:2(9Z,12Z)) + Glycerol 3-phosphate => PGP(20:2(11Z,14Z)/18:2(9Z,12Z)) + Cytidine monophosphate; catalyst: CDP-diacylglycerol--glycerol-3-phosphate 3-phosphatidyltransferase, mitochondrial (PGS1)

References:
PMID 16678169, PMID 21173190, PMID 22409430, PMID 16460752, PMID 24549054, PMID 7772607, PMID 14702039, PMID 17974005